One subsystem of AGORA 1.03 Lactobacillus salivarius salivarius UCC118, a genome-scale metabolic model of Lactobacillus salivarius salivarius UCC118: 41 reactions and 20 genes.

reaction | equation | compartment | EC | gene rule | PMID
D-alanine-polyphosphoribitol ligase | 45 D-alanine + 45 ATP + Prenol-45n teichoic acid -> 45 AMP + 45 H2O + 45 Diphosphate + Prenol-45n teichoic acid-alanine substituted | cytosol | - | 362948.14.peg.964 and 362948.14.peg.965 and 362948.14.peg.966 and 362948.14.peg.967 | -
glucosamine-1-phosphate N-acetyltransferase | Acetyl-CoA + D-Glucosamine 1-phosphate -> N-Acetyl-D-glucosamine 1-phosphate + CoA + H+ | cytosol | 2.3.1.157, 2.3.1.4 | 362948.14.peg.392 | -
glutamine synthetase (uaaAgld) | ATP + Ammonium + Undecaprenyl-diphospho-N-acetylmuramoyl-(N-acetylglucosamine)-L-alanyl-D-glutamyl-L-lysyl-D-alanyl-D-alanine -> ADP + H+ + phosphate + Undecaprenyl-diphospho-N-acetylmuramoyl-(N-acetylglucosamine)-L-alanyl-D-glutaminyl-L-lysyl-D-alanyl-D-alanine | cytosol | 6.3.1.2 | 362948.14.peg.636 | -
Hexadecanoyl(palmitoyl)-glycerol-3-phosphate O-acyltransferase | Glycerol 3-phosphate + fa6coa,Iso-C16:0 CoA Isohexadecanoyl-CoA <-> 1-hexadecanoyl-sn-glycerol 3-phosphate + CoA | cytosol | - | 362948.14.peg.703 and 362948.14.peg.945 | -
phosphoglucosamine mutase | D-Glucosamine 1-phosphate <-> D-Glucosamine 6-phosphate | cytosol | 5.4.2.10 | 362948.14.peg.1218 or 362948.14.peg.1250 | -
Stearoyl-glycerol-3-phosphate O-acyltransferase | Glycerol 3-phosphate + Stearoyl-CoA (n-C18:0CoA) -> 1-octadecanoyl-sn-glycerol 3-phosphate + CoA | cytosol | - | 362948.14.peg.703 and 362948.14.peg.945 | -
Tetradecanoyl-CoA(myristoyl)-glycerol-3-phosphate O-acyltransferase | Glycerol 3-phosphate + Tetradecanoyl-CoA (n-C14:0CoA) <-> 1-tetradecanoyl-sn-glycerol 3-phosphate + CoA | cytosol | - | 362948.14.peg.703 and 362948.14.peg.945 | -
DTDP-4-Dehydrorhamnose 3, 5-Epimerase | dTDP-4-dehydro-6-deoxy-alpha-D-glucose(2-) -> dTDP-4-dehydro-6-deoxy-L-mannose(2-) | cytosol | 5.1.3.13 | 362948.14.peg.1666 | -
Myristoyl-lipoteichoic acid synthesis n=24 unlinked D-alanine substituted | 24 D-alanine + 24 ATP + Myristoyllipoteichoic acid (n=24), linked, unsubstituted -> 24 AMP + 24 H2O + Myristoyllipoteichoic acid (n=24), linked, D-alanine substituted + 24 Diphosphate | cytosol | - | 362948.14.peg.964 | -
Palmitoyl-lipoteichoic acid synthesis n=24 unlinked D-alanine substituted | 24 D-alanine + 24 ATP + Palmitoyllipoteichoic acid (n=24), linked, unsubstituted -> 24 AMP + 24 H2O + Palmitoyllipoteichoic acid (n=24), linked, D-alanine substituted + 24 Diphosphate | cytosol | - | 362948.14.peg.964 | -
Stearoyl-lipoteichoic acid synthesis n=24 unlinked D-alanine substituted | 24 D-alanine + 24 ATP + Stearoyllipoteichoic acid (n=24), linked, unsubstituted -> 24 AMP + 24 H2O + 24 Diphosphate + Stearoyllipoteichoic acid (n=24), linked, D-alanine substituted | cytosol | - | 362948.14.peg.964 | -
Anteisopentadecanoyl-lipoteichoic acid synthesis n=24 unlinked D-alanine substituted | Anteisopentadecanoyllipoteichoic acid (n=24), linked, unsubstituted + 24 D-alanine + 24 ATP -> Anteisopentadecanoyllipoteichoic acid (n=24), linked, D-alanine substituted + 24 AMP + 24 H2O + 24 Diphosphate | cytosol | - | 362948.14.peg.964 | -
Anteisoheptadecanoyl-lipoteichoic acid synthesis n=24 unlinked D-alanine substituted | Anteisoheptadecanoyllipoteichoic acid (n=24), linked, unsubstituted + 24 D-alanine + 24 ATP -> Anteisoheptadecanoyllipoteichoic acid (n=24), linked, D-alanine substituted + 24 AMP + 24 H2O + 24 Diphosphate | cytosol | - | 362948.14.peg.964 | -
Isotetradecanoyl-lipoteichoic acid synthesis n=24 unlinked D-alanine substituted | 24 D-alanine + 24 ATP + Isotetradecanoyllipoteichoic acid (n=24), linked, unsubstituted -> 24 AMP + 24 H2O + Isotetradecanoyllipoteichoic acid (n=24), linked, D-alanine substituted + 24 Diphosphate | cytosol | - | 362948.14.peg.964 | -
Isopentadecanoyl-lipoteichoic acid synthesis n=24 unlinked D-alanine substituted | 24 D-alanine + 24 ATP + Isopentadecanoyllipoteichoic acid (n=24), linked, unsubstituted -> 24 AMP + 24 H2O + Isopentadecanoyllipoteichoic acid (n=24), linked, D-alanine substituted + 24 Diphosphate | cytosol | - | 362948.14.peg.964 | -
Isohexadecanoyl-lipoteichoic acid synthesis n=24 unlinked D-alanine substituted | 24 D-alanine + 24 ATP + Isohexadecanoyllipoteichoic acid (n=24), linked, unsubstituted -> 24 AMP + 24 H2O + Isohexadecanoyllipoteichoic acid (n=24), linked, D-alanine substituted + 24 Diphosphate | cytosol | - | 362948.14.peg.964 | -
Isoheptadecanoyl-lipoteichoic acid synthesis n=24 unlinked D-alanine substituted | 24 D-alanine + 24 ATP + Isoheptadecanoyllipoteichoic acid (n=24), linked, unsubstituted -> 24 AMP + 24 H2O + Isoheptadecanoyllipoteichoic acid (n=24), linked, D-alanine substituted + 24 Diphosphate | cytosol | - | 362948.14.peg.964 | -
myristoyl-lipoteichoic acid synthesis (n=24), linked, N-acetylglucosamine substituted | Myristoyllipoteichoic acid (n=24), linked, unsubstituted + 24 UDP-N-acetyl-alpha-D-glucosamine(2-) <-> 24 H+ + Myristoyllipoteichoic acid (n=24), linked, N-acetyl-D-glucosamine + 24 UDP | cytosol | - | 362948.14.peg.1282 | -
palmitoyl-lipoteichoic acid synthesis (n=24), linked, N-acetylglucosamine substituted | Palmitoyllipoteichoic acid (n=24), linked, unsubstituted + 24 UDP-N-acetyl-alpha-D-glucosamine(2-) <-> 24 H+ + Palmitoyllipoteichoic acid (n=24), linked, N-acetyl-D-glucosamine + 24 UDP | cytosol | - | 362948.14.peg.1282 | -
stearoyl-lipoteichoic acid synthesis (n=24), linked, N-acetylglucosamine substituted | Stearoyllipoteichoic acid (n=24), linked, unsubstituted + 24 UDP-N-acetyl-alpha-D-glucosamine(2-) <-> 24 H+ + Stearoyllipoteichoic acid (n=24), linked, N-acetyl-D-glucosamine + 24 UDP | cytosol | - | 362948.14.peg.1282 | -
anteisopentadecanoyl-lipoteichoic acid synthesis (n=24), linked, N-acetylglucosamine substituted | Anteisopentadecanoyllipoteichoic acid (n=24), linked, unsubstituted + 24 UDP-N-acetyl-alpha-D-glucosamine(2-) <-> Anteisopentadecanoyllipoteichoic acid (n=24), linked, N-acetyl-D-glucosamine + 24 H+ + 24 UDP | cytosol | - | 362948.14.peg.1282 | -
anteisoheptadecanoyl-lipoteichoic acid synthesis (n=24), linked, N-acetylglucosamine substituted | Anteisoheptadecanoyllipoteichoic acid (n=24), linked, unsubstituted + 24 UDP-N-acetyl-alpha-D-glucosamine(2-) <-> Anteisoheptadecanoyllipoteichoic acid (n=24), linked, N-acetyl-D-glucosamine + 24 H+ + 24 UDP | cytosol | - | 362948.14.peg.1282 | -
isotetradecanoyl-lipoteichoic acid synthesis (n=24), linked, N-acetylglucosamine substituted | Isotetradecanoyllipoteichoic acid (n=24), linked, unsubstituted + 24 UDP-N-acetyl-alpha-D-glucosamine(2-) <-> 24 H+ + Isotetradecanoyllipoteichoic acid (n=24), linked, N-acetyl-D-glucosamine + 24 UDP | cytosol | - | 362948.14.peg.1282 | -
isopentadecanoyl-lipoteichoic acid synthesis (n=24), linked, N-acetylglucosamine substituted | Isopentadecanoyllipoteichoic acid (n=24), linked, unsubstituted + 24 UDP-N-acetyl-alpha-D-glucosamine(2-) <-> 24 H+ + Isopentadecanoyllipoteichoic acid (n=24), linked, N-acetyl-D-glucosamine + 24 UDP | cytosol | - | 362948.14.peg.1282 | -
isohexadecanoyl-lipoteichoic acid synthesis (n=24), linked, N-acetylglucosamine substituted | Isohexadecanoyllipoteichoic acid (n=24), linked, unsubstituted + 24 UDP-N-acetyl-alpha-D-glucosamine(2-) <-> 24 H+ + Isohexadecanoyllipoteichoic acid (n=24), linked, N-acetyl-D-glucosamine + 24 UDP | cytosol | - | 362948.14.peg.1282 | -
isoheptadecanoyl-lipoteichoic acid synthesis (n=24), linked, N-acetylglucosamine substituted | Isoheptadecanoyllipoteichoic acid (n=24), linked, unsubstituted + 24 UDP-N-acetyl-alpha-D-glucosamine(2-) <-> 24 H+ + Isoheptadecanoyllipoteichoic acid (n=24), linked, N-acetyl-D-glucosamine + 24 UDP | cytosol | - | 362948.14.peg.1282 | -
UDP-N-acetylenolpyruvoylglucosamine reductase | H+ + NADPH + UDP-N-acetyl-3-O-(1-carboxyvinyl)-D-glucosamine -> NADP+ + UDP-N-acetylmuramate | cytosol | 1.3.1.98 | 362948.14.peg.1222 | -
UDP-N-acetylmuramoyl-L-alanine synthetase | L-alanine + ATP + UDP-N-acetylmuramate -> ADP + H+ + phosphate + UDP-N-acetylmuramoyl-L-alanine | cytosol | 6.3.2.8 | 362948.14.peg.561 | -
UDP-N-acetylmuramoyl-L-alanyl-D-glutamate synthetase | ATP + D-Glutamate + UDP-N-acetylmuramoyl-L-alanine -> ADP + H+ + phosphate + UDP-N-acetylmuramoyl-L-alanyl-D-glutamate | cytosol | 6.3.2.9 | 362948.14.peg.1124 | -
UDP-N-acetylmuramoyl-L-alanyl-D-glutamyl-meso-2,6-diaminopimelate synthetase | meso-2,6-Diaminoheptanedioate + ATP + UDP-N-acetylmuramoyl-L-alanyl-D-glutamate -> ADP + H+ + phosphate + UDP-N-acetylmuramoyl-L-alanyl-D-gamma-glutamyl-meso-2,6-diaminopimelate | cytosol | 6.3.2.13 | - | -
UDP-N-acetylmuramoyl-L-alanyl-D-glutamyl-meso-2,6-diaminopimeloyl-D-alanyl-D-alanine synthetase | D-Alanyl-D-alanine + ATP + UDP-N-acetylmuramoyl-L-alanyl-D-gamma-glutamyl-meso-2,6-diaminopimelate -> ADP + H+ + phosphate + UDP-N-acetylmuramoyl-L-alanyl-D-glutamyl-meso-2,6-diaminopimeloyl-D-alanyl-D-alanine | cytosol | 6.3.2.10 | 362948.14.peg.431 | -
phospho-N-acetylmuramoyl-pentapeptide-transferase (meso-2,6-diaminopimelate) | Undecaprenyl phosphate + UDP-N-acetylmuramoyl-L-alanyl-D-glutamyl-meso-2,6-diaminopimeloyl-D-alanyl-D-alanine -> Undecaprenyl-diphospho-N-acetylmuramoyl-L-alanyl-D-glutamyl-meso-2,6-diaminopimeloyl-D-alanyl-D-alanine + UMP | cytosol | 2.7.8.13 | 362948.14.peg.1125 | -
UDP-N-acetylglucosamine-N-acetylmuramyl-(pentapeptide)pyrophosphoryl-undecaprenol N-acetylglucosamine transferase | UDP-N-acetyl-alpha-D-glucosamine(2-) + Undecaprenyl-diphospho-N-acetylmuramoyl-L-alanyl-D-glutamyl-meso-2,6-diaminopimeloyl-D-alanyl-D-alanine -> H+ + Undecaprenyl-diphospho-N-acetylmuramoyl-(N-acetylglucosamine)-L-ala-D-glu-meso-2,6-diaminopimeloyl-D-ala-D-ala + UDP | cytosol | 2.4.1.227 | 362948.14.peg.1123 | -
glutamine synthetase (uaagmda) | ATP + Ammonium + Undecaprenyl-diphospho-N-acetylmuramoyl-(N-acetylglucosamine)-L-ala-D-glu-meso-2,6-diaminopimeloyl-D-ala-D-ala -> ADP + H+ + phosphate + Undecaprenyl-diphospho-N-acetylmuramoyl-(N-acetylglucosamine)-L-alanyl-D-glutaminyl-meso-2,6-diaminopimeloyl-D-alanyl-D-alanine | cytosol | 6.3.1.2 | 362948.14.peg.636 | -
Peptidoglycan subunit synthesis | Peptidoglycan polymer (n-1 subunits) + H+ + Undecaprenyl-diphospho-N-acetylmuramoyl-(N-acetylglucosamine)-L-ala-D-glu-meso-2,6-diaminopimeloyl-D-ala-D-ala -> Peptidoglycan polymer (n subunits) + CO2 + Undecaprenyl diphosphate | cytosol | - | 362948.14.peg.1008 or 362948.14.peg.548 | -
undecaprenyl-diphosphatase | H2O + Undecaprenyl diphosphate -> H+ + phosphate + Undecaprenyl phosphate | cytosol | - | - | -
UDP-N-acetylglucosamine:undecaprenylphosphate N-acetylglucosamine -1-phosphate transferase | UDP-N-acetyl-alpha-D-glucosamine(2-) + Undecaprenyl phosphate -> UMP + Undecaprenyl diphospho N-acetyl-glucosamine | cytosol | - | 362948.14.peg.1282 | -
phospho-N-acetylmuramoyl-pentapeptide-transferase (gamma-glutamate) | UDP-N-acetylmuramoyl-L-alanyl-gamma-D-glutamyl-L-lysyl-D-alanyl-D-alanine + Undecaprenyl phosphate -> Undecaprenyl-diphospho-N-acetylmuramoyl-L-alanyl-gamma-D-glutamyl-L-lysyl-D-alanyl-D-alanine + UMP | cytosol | 2.7.8.13 | 362948.14.peg.1125 | -
UDP-N-acetylglucosamine-N-acetylmuramyl-(pentapeptide)pyrophosphoryl-undecaprenol N-acetylglucosamine transferase | Undecaprenyl-diphospho-N-acetylmuramoyl-L-alanyl-gamma-D-glutamyl-L-lysyl-D-alanyl-D-alanine + UDP-N-acetyl-alpha-D-glucosamine(2-) -> H+ + Undecaprenyl-diphospho-N-acetylmuramoyl-(N-acetylglucosamine)-L-alanyl-gamma-D-glutamyl-L-lysyl-D-alanyl-D-alanine + UDP | cytosol | 2.4.1.227 | 362948.14.peg.1123 | -
glutamine synthetase (uaaGgla) | ATP + Ammonium + Undecaprenyl-diphospho-N-acetylmuramoyl-(N-acetylglucosamine)-L-alanyl-gamma-D-glutamyl-L-lysyl-D-alanyl-D-alanine -> ADP + H+ + phosphate + Undecaprenyl-diphospho-N-acetylmuramoyl-(N-acetylglucosamine)-L-alanyl-D-isoglutaminyl-L-lysyl-D-alanyl-D-alanine | cytosol | 6.3.1.2, 6.3.5.- | 362948.14.peg.636 | -
Undecaprenyl diphosphate synthase | Farnesyl diphosphate + 8 Isopentenyl diphosphate -> 8 Diphosphate + Undecaprenyl diphosphate | cytosol | 2.5.1, 2.5.1.31, 2.5.1. | - | -

Subsystem: Cell wall biosynthesis